AGORA2 Staphylococcus aureus subsp aureus Mu3: Glycine, serine, alanine, and threonine metabolism
Organism: Staphylococcus aureus subsp aureus Mu3
22 reactions and 23 genes.

1. aspartate kinase, irreversible (ASPKi)
   L-aspartate + ATP -> 4-Phospho-L-aspartate + ADP  (cytosol)
   Genes: 418127.6.1345.peg or 418127.6.1412.peg

2. aspartate-semialdehyde dehydrogenase (ASAD), EC 1.2.1.11
   L-Aspartate 4-semialdehyde + Nicotinamide adenine dinucleotide phosphate + hydrogenphosphate <-> 4-Phospho-L-aspartate + proton + Nicotinamide adenine dinucleotide phosphate - reduced  (cytosol)
   Genes: 418127.6.1413_2.peg
   MetaNetX MNXR832

3. choline dehydrogenase (CHOLD), EC 1.1.1.-, 1.1.1.1
   Choline + Nicotinamide adenine dinucleotide -> betaine aldehyde + proton + Nicotinamide adenine dinucleotide - reduced  (cytosol)
   Genes: SAHV_RS14100
   Rhea 33054; KEGG R08557; MetaNetX MNXR96697

4. betaine-aldehyde dehydrogenase (BETALDHx), EC 1.2.1.8
   betaine aldehyde + Water + Nicotinamide adenine dinucleotide -> glycine betaine + 2 proton + Nicotinamide adenine dinucleotide - reduced  (cytosol)
   Genes: SAHV_RS14105
   Rhea 15308; KEGG R02565; MetaNetX MNXR96237

5. betaine-aldehyde dehydrogenase (BETALDHy), EC 1.2.1.8
   betaine aldehyde + Water + Nicotinamide adenine dinucleotide phosphate -> glycine betaine + 2 proton + Nicotinamide adenine dinucleotide phosphate - reduced  (cytosol)
   Genes: SAHV_RS14105
   Rhea 30070; KEGG R02566; MetaNetX MNXR96238

6. glycerate dehydrogenase (GLYD), EC 1.1.1.29
   proton + 3-hydroxypyruvate + Nicotinamide adenine dinucleotide - reduced <-> D-glycerate + Nicotinamide adenine dinucleotide  (cytosol)
   Genes: SAHV_RS12435 or SAHV_RS04925
   MetaNetX MNXR2769

7. Glycerate dehydrogenase (NADP) (GLYDy), EC 1.1.1.79, 1.1.1.81
   proton + 3-hydroxypyruvate + Nicotinamide adenine dinucleotide phosphate - reduced <-> D-glycerate + Nicotinamide adenine dinucleotide phosphate  (cytosol)
   Genes: SAHV_RS12435 or SAHV_RS04925
   MetaNetX MNXR3016

8. homoserine dehydrogenase (NADH) (HSDx), EC 1.1.1.3
   L-homoserine + Nicotinamide adenine dinucleotide <-> L-Aspartate 4-semialdehyde + proton + Nicotinamide adenine dinucleotide - reduced  (cytosol)
   Genes: 418127.6.1346.peg
   MetaNetX MNXR3044

9. homoserine dehydrogenase (NADPH) (HSDy), EC 1.1.1.3
   L-homoserine + Nicotinamide adenine dinucleotide phosphate <-> L-Aspartate 4-semialdehyde + proton + Nicotinamide adenine dinucleotide phosphate - reduced  (cytosol)
   Genes: 418127.6.1346.peg
   MetaNetX MNXR3045

10. homoserine kinase (HSK), EC 2.7.1.39
   ATP + L-homoserine -> ADP + proton + O-phosphonato-L-homoserine(2-)  (cytosol)
   Genes: 418127.6.1348_6.peg
   Rhea 13988; KEGG R01771; MetaNetX MNXR100737

11. Threonine Synthase (THRS), EC 4.2.3.1
   Water + O-phosphonato-L-homoserine(2-) -> hydrogenphosphate + L-threonine  (cytosol)
   Genes: 418127.6.1347.peg
   KEGG R01466; MetaNetX MNXR104846

12. Threonine aldolase (THRAi)
   L-threonine -> Acetaldehyde + Glycine  (cytosol)
   Genes: 418127.6.1333.peg

13. glycine-cleavage complex (GCCa), EC 1.4.4.2
   Glycine + proton + Lipoylprotein -> S-Aminomethyldihydrolipoylprotein + Carbon dioxide  (cytosol)
   Genes: SAHV_RS08135 or SAHV_RS08140
   MetaNetX MNXR55549

14. glycine cleavage complex (GCCb), EC 2.1.2.10
   S-Aminomethyldihydrolipoylprotein + 5,6,7,8-Tetrahydrofolate -> Dihydrolipolprotein + 5,10-Methylenetetrahydrofolate + Ammonium  (cytosol)
   Genes: SAHV_RS04410 and SAHV_RS08145
   MetaNetX MNXR82977

15. glycine-cleavage complex (GCCc), EC 1.8.1.4
   Dihydrolipolprotein + Nicotinamide adenine dinucleotide -> proton + Lipoylprotein + Nicotinamide adenine dinucleotide - reduced  (cytosol)
   Genes: (unknown gene and SAHV_RS04410) or (SAHV_RS04410 and SAHV_RS08135 and SAHV_RS08140)
   MetaNetX MNXR2572

16. Glycine Hydroxymethyltransferase, Reversible (GHMT2r), EC 2.1.2.1
   L-serine + 5,6,7,8-Tetrahydrofolate <-> Glycine + Water + 5,10-Methylenetetrahydrofolate  (cytosol)
   Genes: 418127.6.2155.peg
   Rhea 15484; KEGG R00945; MetaNetX MNXR100142

17. glycine C-acetyltransferase irreversible (GLYATi)
   Acetyl-CoA + Glycine -> L-2-amino-3-oxobutanoic acid + Coenzyme A  (cytosol)
   Genes: 418127.6.553_4.peg

18. L-threonine dehydrogenase (THRD), EC 1.1.1.103
   Nicotinamide adenine dinucleotide + L-threonine -> L-2-amino-3-oxobutanoic acid + proton + Nicotinamide adenine dinucleotide - reduced  (cytosol)
   Genes: 418127.6.556.peg
   MetaNetX MNXR69968

19. L-Threonine Deaminase (THRD_L), EC 4.3.1.19
   L-threonine -> 2-Oxobutanoate + Ammonium  (cytosol)
   Genes: 418127.6.1463_2.peg or 418127.6.2104_3.peg
   KEGG R00996; MetaNetX MNXR104714

20. 3-Phospho-D-glycerateNAD+ 2-oxidoreductase (PGCDr), EC 1.1.1.95
   3-Phospho-D-glycerate + Nicotinamide adenine dinucleotide <-> 3-phosphonatooxypyruvate(3-) + proton + Nicotinamide adenine dinucleotide - reduced  (cytosol)
   Genes: SAHV_RS09120
   MetaNetX MNXR4184

21. Phosphoserine Transaminase (PSERT), EC 2.6.1.52
   3-phosphonatooxypyruvate(3-) + L-glutamate -> 2-Oxoglutarate + O-Phospho-L-serine  (cytosol)
   Genes: 418127.6.1755_3.peg
   Rhea 14332; KEGG R04173; MetaNetX MNXR103225

22. Phosphoserine Phosphatase (L-Serine) (PSP_L), EC 3.1.3.3
   Water + O-Phospho-L-serine -> hydrogenphosphate + L-serine  (cytosol)
   Genes: 418127.6.1757_4.peg
   Rhea 21211; KEGG R00582; MetaNetX MNXR103260

Genes: 418127.6.1413_2.peg, 418127.6.1345.peg, 418127.6.1412.peg, SAHV_RS14105, SAHV_RS14100, SAHV_RS08135, SAHV_RS08140, SAHV_RS04410, SAHV_RS08145, 418127.6.2155.peg, 418127.6.553_4.peg, SAHV_RS12435, SAHV_RS04925, 418127.6.1346.peg, 418127.6.1348_6.peg, SAHV_RS09120, 418127.6.1755_3.peg, 418127.6.1757_4.peg, 418127.6.1333.peg, 418127.6.556.peg, 418127.6.1463_2.peg, 418127.6.2104_3.peg, 418127.6.1347.peg